One subsystem of GCF_009876415.1 (pascalaldo/bigg_models_data), a genome-scale metabolic model of an organism or community that the file does not name: 21 reactions and 27 genes.
The model file names no subsystems; reactions are grouped by the subsystem or pathway that their identifiers have in BiGG, VMH, KEGG or MetaCyc, so a group may be only a fragment of its pathway.

reaction | equation | compartment | EC | gene rule | PMID
Homoserine O trans acetylase | Acetyl-CoA + L-Homoserine -> O Acetyl L homoserine + CoA | cytosol | 2.3.1.31 | CLOINNGCF_009876415_10715 or CLOINNGCF_009876415_21145 | -
O acetylhomoserine  thiol  lyase | O Acetyl L homoserine + Methanethiol -> Acetate + H+ + L-Methionine | cytosol | 2.5.1.49 | CLOINNGCF_009876415_10905 and CLOINNGCF_009876415_21150 | -
Methionine adenosyltransferase | ATP + H2O + L-Methionine -> S-Adenosyl-L-methionine + Phosphate + Diphosphate | cytosol | 2.5.1.6 | CLOINNGCF_009876415_13400 or CLOINNGCF_009876415_17250 or CLOINNGCF_009876415_18530 | -
Cytosine 5 methyltransferase | S-Adenosyl-L-methionine + Cytosine <-> 5-Methylcytosine + S-Adenosyl-L-homocysteine + H+ | cytosol | 2.1.1.37 | CLOINNGCF_009876415_07210 or CLOINNGCF_009876415_16570 | -
S-adenosylhomocysteine nucleosidase | S-Adenosyl-L-homocysteine + H2O -> Adenine + S-Ribosyl-L-homocysteine | cytosol | 3.2.2.9 | CLOINNGCF_009876415_00035 or CLOINNGCF_009876415_09545 | -
S-ribosylhomocysteine cleavage enzyme | S-Ribosyl-L-homocysteine -> 4,5-dihydroxy-2,3-pentanedione + L-Homocysteine | cytosol | 4.4.1.21 | CLOINNGCF_009876415_17035 | -
4,5-dihydroxy-2,3-pentanedione cyclization (spontaneous) | 4,5-dihydroxy-2,3-pentanedione -> (2R,4S)-2-methyl-2,4-dihydroxydihydrofuran-3-one | cytosol | - | none (spontaneous) | -
(2R,4S)-2-methyl-2,3,3,4-tetrahydroxytetrahydrofuran synthesis (spontaneous) | H2O + (2R,4S)-2-methyl-2,4-dihydroxydihydrofuran-3-one -> (2R,4S)-2-methyl-2,3,3,4-tetrahydroxytetrahydrofuran | cytosol | - | none (spontaneous) | -
Adenosylhomocysteinase | S-Adenosyl-L-homocysteine + H2O <-> Adenosine + L-Homocysteine | cytosol | 3.3.1.1 | CLOINNGCF_009876415_00035 | -
Homocysteine S-methyltransferase | S-Adenosyl-L-methionine + L-Homocysteine -> S-Adenosyl-L-homocysteine + H+ + L-Methionine | cytosol | 2.1.1.10 | CLOINNGCF_009876415_01305 or CLOINNGCF_009876415_12645 | -
Methionine g lyase | H2O + L-Methionine -> 2-Oxobutanoate + Methanethiol + Ammonium | cytosol | 4.4.1.11 | - | -
Methionine oxidation (spontaneous) | Hydrogen peroxide + L-Methionine -> H2O + L-Methionine Sulfoxide | cytosol | - | none (spontaneous) | -
L-methionine-S-oxide reductase | L-Methionine Sulfoxide + Reduced thioredoxin -> H2O + L-Methionine + Oxidized thioredoxin | cytosol | 1.8.4.13, 1.8.4.14 | CLOINNGCF_009876415_00445 or CLOINNGCF_009876415_02265 or CLOINNGCF_009876415_11460 or CLOINNGCF_009876415_15395 or (CLOINNGCF_009876415_00445 and CLOINNGCF_009876415_02265) or (CLOINNGCF_009876415_00445 and CLOINNGCF_009876415_15395) or (CLOINNGCF_009876415_00445 and CLOINNGCF_009876415_19510) or (CLOINNGCF_009876415_00445 and CLOINNGCF_009876415_20495) or (CLOINNGCF_009876415_11460 and CLOINNGCF_009876415_19510) or (CLOINNGCF_009876415_11460 and CLOINNGCF_009876415_20495) | -
Methionine oxidation 2 (spontaneous) | Hydrogen peroxide + L-Methionine -> H2O + L-methionine-R-sulfoxide | cytosol | - | none (spontaneous) | -
L-methionine-R-sulfoxide reductase | L-methionine-R-sulfoxide + Reduced thioredoxin -> H2O + L-Methionine + Oxidized thioredoxin | cytosol | 1.8.4.14 | CLOINNGCF_009876415_00445 or CLOINNGCF_009876415_02265 or CLOINNGCF_009876415_11460 or CLOINNGCF_009876415_15395 or CLOINNGCF_009876415_20495 or (CLOINNGCF_009876415_00445 and CLOINNGCF_009876415_19510) or (CLOINNGCF_009876415_00445 and CLOINNGCF_009876415_20495) or (CLOINNGCF_009876415_02265 and CLOINNGCF_009876415_11460) or (CLOINNGCF_009876415_11460 and CLOINNGCF_009876415_15395) or (CLOINNGCF_009876415_11460 and CLOINNGCF_009876415_19510) or (CLOINNGCF_009876415_11460 and CLOINNGCF_009876415_20495) | -
Methionine synthase | 5-Methyltetrahydrofolate + L-Homocysteine -> H+ + L-Methionine + 5,6,7,8-Tetrahydrofolate | cytosol | 2.1.1.13 | CLOINNGCF_009876415_00195 or CLOINNGCF_009876415_01305 or CLOINNGCF_009876415_01310 | -
O-succinylhomoserine lyase (H2S) | Hydrogen sulfide + O-Succinyl-L-homoserine <-> H+ + L-Homocysteine + Succinate | cytosol | 2.5.1.-, 2.5.1.48 | CLOINNGCF_009876415_10715 | -
O acetylhomoserine  thiol  lyase | O Acetyl L homoserine + Hydrogen sulfide -> Acetate + H+ + L-Homocysteine | cytosol | 2.5.1.49 | CLOINNGCF_009876415_10715 or CLOINNGCF_009876415_21150 | -
Homoserine O-succinyltransferase | L-Homoserine + Succinyl-CoA -> CoA + O-Succinyl-L-homoserine | cytosol | 2.3.1.46 | CLOINNGCF_009876415_21145 | -
O-succinylhomoserine lyase (L-cysteine) | L-Cysteine + O-Succinyl-L-homoserine -> L-Cystathionine + H+ + Succinate | cytosol | 2.5.1.48 | CLOINNGCF_009876415_10715 or CLOINNGCF_009876415_21150 | -
Cystathionine b-lyase | L-Cystathionine + H2O -> L-Homocysteine + Ammonium + Pyruvate | cytosol | 4.4.1.8 | CLOINNGCF_009876415_00405 or CLOINNGCF_009876415_06215 or CLOINNGCF_009876415_12700 or CLOINNGCF_009876415_13445 or CLOINNGCF_009876415_15725 | -

Genes: CLOINNGCF_009876415_00035, CLOINNGCF_009876415_09545, CLOINNGCF_009876415_10905, CLOINNGCF_009876415_21150, CLOINNGCF_009876415_10715, CLOINNGCF_009876415_00405, CLOINNGCF_009876415_06215, CLOINNGCF_009876415_12700, CLOINNGCF_009876415_13445, CLOINNGCF_009876415_15725, CLOINNGCF_009876415_07210, CLOINNGCF_009876415_16570, CLOINNGCF_009876415_01305, CLOINNGCF_009876415_12645, CLOINNGCF_009876415_21145, CLOINNGCF_009876415_13400, CLOINNGCF_009876415_17250, CLOINNGCF_009876415_18530, CLOINNGCF_009876415_00195, CLOINNGCF_009876415_01310, CLOINNGCF_009876415_00445, CLOINNGCF_009876415_02265, CLOINNGCF_009876415_11460, CLOINNGCF_009876415_15395, CLOINNGCF_009876415_19510, CLOINNGCF_009876415_20495, CLOINNGCF_009876415_17035

Subsystem: Methionine Metabolism